KBase model GCF_000269945.1: Alanine, aspartate and glutamate metabolism
Organism: Lactococcus garvieae Lg2
8 reactions and 10 genes.
The model file names no subsystems; reactions are grouped by the subsystem or pathway that their identifiers have in BiGG, VMH, KEGG or MetaCyc, so a group may be only a fragment of its pathway.

reaction | equation | compartment | EC | gene rule | PMID
L-Alanine:NAD+ oxidoreductase (deaminating) | H2O + NAD + L-Alanine <=> NADH + NH3 + Pyruvate + H+ | cytosol | 1.4.1.1 | LCGL_RS13935 and LCGL_RS10990 and LCGL_RS19155 and LCGL_RS16040 | -
L-aspartate 4-carboxy-lyase (L-alanine-forming) | CO2 + L-Alanine => L-Aspartate + H+ | cytosol | 4.1.1.12 | - | -
L-Aspartate:ammonia ligase (AMP-forming) | ATP + NH3 + L-Aspartate => PPi + AMP + 2 H+ + L-Asparagine | cytosol | 6.3.1.1, 6.3.5.4 | LCGL_RS15340 | -
L-Asparagine amidohydrolase | H2O + L-Asparagine => NH3 + L-Aspartate | cytosol | 3.5.1.1, 3.5.1.38 | LCGL_RS13205 | -
L-Aspartate:2-oxoglutarate aminotransferase | 2-Oxoglutarate + L-Aspartate <=> L-Glutamate + Oxaloacetate | cytosol | 2.6.1.1 | LCGL_RS10520 and LCGL_RS17385 | -
L-glutamine:D-fructose-6-phosphate isomerase (deaminating) | L-Glutamine + D-fructose-6-phosphate <=> L-Glutamate + D-Glucosamine phosphate | cytosol | 2.6.1.16 | LCGL_RS15050 | -
L-Glutamate:ammonia ligase (ADP-forming) | ATP + NH3 + L-Glutamate => ADP + Phosphate + L-Glutamine + H+ | cytosol | 6.3.1.2 | LCGL_RS19615 | -
L-glutamate:NAD+ oxidoreductase (transaminating) | NADH + 2-Oxoglutarate + L-Glutamine + H+ => NAD + 2 L-Glutamate | cytosol | 1.4.1.14 | - | -